Fructose and mannose metabolism in an organism or community that the file does not name
Subsystem of iMF721 4 April 2014 (combogenomics/PhTAC125_metabolic_reconstruction), a genome-scale metabolic model of an organism or community that the file does not name. It holds 4 reactions and 6 genes.
The model file names no subsystems; reactions are grouped by the subsystem or pathway that their identifiers have in BiGG, VMH, KEGG or MetaCyc, so a group may be only a fragment of its pathway.

1. D-Fructose 1-phosphate D-glyceraldehyde-3-phosphate-lyase, EC 4.1.2.13
   D-fructose-1-phosphate <=> Glycerone-phosphate + D-Glyceraldehyde  (cytosol)
   Genes: (PSHAa1743) or (PSHAa1093) or (PSHAa0596)

2. D-Mannitol:NAD+ 2-oxidoreductase, EC 1.1.1.11
   NAD + D-Mannitol <=> NADH + H+ + D-Fructose  (cytosol)
   Genes: PSHAb0208

3. GAP filled from Mannose (cpd00138_c)  to Mannose 6P, EC 2.7.1.1, 2.7.1.7
   ATP + D-Mannose => ADP + D-mannose-6-phosphate  (cytosol)
   Genes: GapFill

4. D-Mannose 6-phosphate 1,6-phosphomutase, EC 5.4.2.8
   D-mannose-6-phosphate <=> D-Mannose1-phosphate  (cytosol)
   Genes: PSHAa0872

Genes: PSHAa1743, PSHAa1093, PSHAa0596, PSHAb0208, GapFill, PSHAa0872